Lysine degradation in Nostoc punctiforme (strain ATCC 29133 / PCC 73102)
Subsystem of Path2Models BMID000000140371, a genome-scale metabolic model of Nostoc punctiforme (strain ATCC 29133 / PCC 73102). It holds 7 reactions and 9 genes.
The model assigns no subsystems; reactions are grouped by the KEGG pathway of their KEGG reaction, so a group may be only a fragment of its pathway. Arrows are two-way because the pipeline did not curate directions.

reaction | equation | compartment | EC | gene rule | PMID
MNXR15077_i: Glutaryl-CoA:dihydrolipoamide S-succinyltransferase | dihydrolipoylprotein + glutaryl-CoA(5-) <=> CoA + [Dihydrolipoyllysine-residue succinyltransferase] S-glutaryldihydrolipoyllysine | intracellular | 2.3.1.61 | Npun_F3162 | -
MNXR1863_i: (S)-3-Hydroxybutanoyl-CoA hydro-lyase | H2O + crotonoyl-CoA(4-) <=> (S)-3-hydroxybutanoyl-CoA(4-) | intracellular | 4.2.1.-, 4.2.1.116, 4.2.1.17, 4.2.1.55 | - | -
MNXR2899_i: (S)-3-Hydroxybutanoyl-CoA:NAD+ oxidoreductase | H(+) + NADH(2-) + acetoacetyl-CoA(4-) <=> (S)-3-hydroxybutanoyl-CoA(4-) + NAD(+) | intracellular | 1.1.1.157, 1.1.1.211, 1.1.1.35 | Npun_R3442 | -
MNXR6959_i: 4-Trimethylammoniobutanal:NAD+ 1-oxidoreductase | H2O + NAD(+) + 4-trimethylammoniobutanal <=> 2 H(+) + NADH(2-) + 4-(trimethylammonio)butanoate | intracellular | 1.2.1.3, 1.2.1.47 | Npun_F0840 or Npun_F1205 | -
MNXR32776_i: N6-(L-1,3-Dicarboxypropyl)-L-lysine:NAD+ oxidoreductase | H2O + L-saccharopine + NAD(+) <=> H(+) + NADH(2-) + allysine zwitterion + L-glutamate | intracellular | 1.5.1.9 | MetaCyc_GJNP_2893_MONOMER | -
MNXR5503_i: L-2-Aminoadipate-6-semialdehyde:NADP+ 6-oxidoreductase | H2O + allysine zwitterion + NADP(+) <=> 2 H(+) + L-2-aminoadipate + NADPH | intracellular | 1.2.1.31 | MetaCyc_GJNP_39_MONOMER or MetaCyc_GJNP_2121_MONOMER | -
MNXR30562_i: L-2-aminoadipate:2-oxoglutarate aminotransferase | 2-oxoglutarate + L-2-aminoadipate <=> 2-oxoadipate(2-) + L-glutamate | intracellular | 2.6.1.39 | MetaCyc_GJNP_679_MONOMER or MetaCyc_GJNP_6386_MONOMER | -